Folate metabolism in Homo sapiens
Subsystem of reconA (resendislab/Modeling_Heterogeneity_Cancer_Metabolism_MICOM), a genome-scale metabolic model of Homo sapiens. It holds 5 reactions and 5 genes.

reaction | equation | compartment | EC | gene rule | PMID
FTCD: formimidoyltransferase cyclodeaminase | 2 H+ + 5-formimidoyltetrahydrofolate(2-) => ammonium + (6R)-5,10-methenyltetrahydrofolate | cytoplasm | 4.3.1.4 | FTCD [HGNC:3974] | 14697341
MTHFC: methenyltetrahydrofolate cyclohydrolase | H2O + (6R)-5,10-methenyltetrahydrofolate <=> 10-formyltetrahydrofolate(2-) + H+ | cytoplasm | 3.5.4.9 | MTHFD1 [HGNC:7432] | 2786332
MTHFD: methylenetetrahydrofolate dehydrogenase (NADP) | NADP(3-) + (6R)-5,10-methylenetetrahydrofolate(2-) <=> NADPH(4-) + (6R)-5,10-methenyltetrahydrofolate | cytoplasm | 1.5.1.5 | MTHFD1 [HGNC:7432] or MTHFR [HGNC:7436] | 2786332
MTHFD2: methylenetetrahydrofolate dehydrogenase (NAD) | NAD(1-) + (6R)-5,10-methylenetetrahydrofolate(2-) <=> NADH(2-) + (6R)-5,10-methenyltetrahydrofolate | cytoplasm | 1.5.1.5 | MTHFD2L [HGNC:31865] or MTHFD2 [HGNC:7434] | 2786332
r0226: 5,6,7,8-Tetrahydrofolate:NADP+ oxidoreductase One carbon pool by folate / Folate biosynthesis EC:1.5.1.3 | H+ + NADPH(4-) + dihydrofolate(2-) => NADP(3-) + (6S)-5,6,7,8-tetrahydrofolate(2-) | mitochondrion | 1.5.1.3 | - | 15153070, 16171773, 1631094, 6882460, 962851